One subsystem of AGORA2 Escherichia coli DEC12D, a genome-scale metabolic model of Escherichia coli DEC12D, version 2.01: 184 reactions and 3 genes.

- 1-hydroxy S-ibuprofen-glucuronide + H2O -> 1-hydroxy S-ibuprofen + D-glucuronate + H+ in the cytosol. 1-hydroxy S-ibuprofen beta-glucuronidase, encoded by 868194.3.2080_56.peg.
- 1-OH-midazolam-glucuronide + H2O -> 1-OH-midazolam + D-glucuronate in the cytosol. 1-OH-midazolam-glucuronide beta-glucuronidase, encoded by 868194.3.2080_56.peg.
- 2-hydroxy-atorvastatin-acyl-glucuronide + H2O -> 2-hydroxy-atorvastatin-acid / ortho-hydroxy-atorvastatin acid + D-glucuronate + H+ in the cytosol. 2-hydroxy-atorvastatin-acyl-glucuronide beta-glucuronidase, encoded by 868194.3.2080_56.peg.
- 2-hydroxy-atorvastatin-lactone-glucuronide + H2O -> 2-hydroxy-atorvastatin-lactone / ortho-hydroxy-atorvastatin lactone + D-glucuronate in the cytosol. 2-hydroxy-atorvastatin-lactone-glucuronide beta-glucuronidase, encoded by 868194.3.2080_56.peg.
- 2-hydroxy S-ibuprofen-glucuronide + H2O -> 2-hydroxy-S-ibuprofen + D-glucuronate + H+ in the cytosol. 2-hydroxy-S-ibuprofen beta-glucuronidase, encoded by 868194.3.2080_56.peg.
- 2-Hydroxy Carbamazepine Glucuronide + H2O -> 2-Hydroxycarbamazepine + D-glucuronate in the cytosol. 2-Hydroxy Carbamazepine Glucuronide beta-glucuronidase, encoded by 868194.3.2080_56.peg.
- 2-Hydroxymetronidazole Glucuronide + H2O -> 2-Hydroxymetronidazole + D-glucuronate in the cytosol. 2-Hydroxymetronidazole Glucuronide beta-glucuronidase, encoded by 868194.3.2080_56.peg.
- 3-hydroxy S-ibuprofen-glucuronide + H2O -> 3-hydroxy S-ibuprofen + D-glucuronate + H+ in the cytosol. 3-hydroxy S-ibuprofen beta-glucuronidase, encoded by 868194.3.2080_56.peg.
- 3-Hydroxy Carbamazepine Glucuronide + H2O -> 3-Hydroxycarbamazepine + D-glucuronate in the cytosol. 3-Hydroxy Carbamazepine Glucuronide beta-glucuronidase, encoded by 868194.3.2080_56.peg.
- 3-Hydroxydesloratadine Glucuronide + H2O -> 3-Hydroxydesloratadine + D-glucuronate in the cytosol. 3-Hydroxydesloratadine Glucuronide beta-glucuronidase, encoded by 868194.3.2080_56.peg.
- 3-Hydroxy N-Desethylamiodarone Glucuronide (3-Hydroxy_MDEA_Glc) (M15) + H2O -> 3-Hydroxy N-Desethylamiodarone (3-Hydroxy_MDEA) (M8) + D-glucuronate in the cytosol. 3-Hydroxy N-Desethylamiodarone Glucuronide (3-Hydroxy_MDEA_Glc) (M15) beta-glucuronidase, encoded by 868194.3.2080_56.peg.
- 3-Hydroxymorphinan O-Glucuronide + H2O -> 3-Hydroxymorphinan + D-glucuronate in the cytosol. 3-Hydroxymorphinan O-Glucuronide beta-glucuronidase, encoded by 868194.3.2080_56.peg.
- 4-Dehydroxytempol 1-O-Glucuronide + H2O -> 4-Dehydroxytempol + D-glucuronate + H+ in the cytosol. 4-Dehydroxytempol 1-O-Glucuronide beta-glucuronidase, encoded by 868194.3.2080_56.peg.
- 4-OH-midazolam-glucuronide + H2O -> 4-OH-midazolam + D-glucuronate in the cytosol. 4-OH-midazolam-glucuronide beta-glucuronidase, encoded by 868194.3.2080_56.peg.
- 4-Hydroxydiclofenac Glucuronide + H2O -> 4-Hydroxydiclofenac + D-glucuronate + H+ in the cytosol. 4-Hydroxydiclofenac Glucuronide beta-glucuronidase, encoded by 868194.3.2080_56.peg.
- 4-Hydroxybenzyl Ketoprofen Glucuronide + H2O -> 4-Hydroxybenzyl Ketoprofen + D-glucuronate + H+ in the cytosol. 4-Hydroxybenzyl Ketoprofen Glucuronide beta-glucuronidase, encoded by 868194.3.2080_56.peg.
- 4-Hydroxy Levamisole Glucuronide + H2O -> 4-Hydroxy Levamisole (M1) + D-glucuronate in the cytosol. 4-Hydroxy Levamisole Glucuronide beta-glucuronidase, encoded by 868194.3.2080_56.peg.
- 4-Hydroxymethamphetamine Glucuronide + H2O -> 4-Hydroxymethamphetamine + D-glucuronate + H+ in the cytosol. 4-Hydroxymethamphetamine Glucuronide beta-glucuronidase, encoded by 868194.3.2080_56.peg.
- 4-Hydroxypropranolol Glucuronide + H2O -> 4-Hydroxypropanolol + D-glucuronate in the cytosol. 4-Hydroxypropranolol Glucuronide beta-glucuronidase, encoded by 868194.3.2080_56.peg.
- 4-Hydroxy Triazolam Glucuronide + H2O -> 4-Hydroxytriazolam + D-glucuronate in the cytosol. 4-Hydroxy Triazolam Glucuronide beta-glucuronidase, encoded by 868194.3.2080_56.peg.
- 4-Hydroxyvoriconazole Glucuronide + H2O -> 4-Hydroxyvoriconazole + D-glucuronate + H+ in the cytosol. 4-Hydroxyvoriconazole Glucuronide beta-glucuronidase, encoded by 868194.3.2080_56.peg.
- 5-hydroxy-fluvastatin-glucuronide + H2O -> 5-hydroxy-fluvastatin + D-glucuronate in the cytosol. 5-hydroxy-fluvastatin-glucuronide beta-glucuronidase, encoded by 868194.3.2080_56.peg.
- 5-Hydroxy-Sulfapyridine-O-Glucuronide + H2O -> 5-Hydroxy-Sulfapyridine + D-glucuronate + H+ in the cytosol. 5-Hydroxy-Sulfapyridine-O-Glucuronide beta-glucuronidase, encoded by 868194.3.2080_56.peg.
- 6-beta-OH-gliclazide-glucuronide + H2O -> 6-beta-OH-gliclazide + D-glucuronate in the cytosol. 6-beta-OH-gliclazide-glucuronide beta-glucuronidase, encoded by 868194.3.2080_56.peg.
- 6-hydroxy-fluvastatin-glucuronide + H2O -> 6-hydroxy-fluvastatin + D-glucuronate in the cytosol. 6-hydroxy-fluvastatin-glucuronide beta-glucuronidase, encoded by 868194.3.2080_56.peg.
- 7-beta-OH-gliclazide-glucuronide + H2O -> 7-beta-OH-gliclazide + D-glucuronate in the cytosol. 7-beta-OH-gliclazide beta-glucuronidase, encoded by 868194.3.2080_56.peg.
- 7-hydroxy-Efavirenz Glucuronide + H2O -> 7-hydroxy-Efavirenz + D-glucuronate + H+ in the cytosol. 7-hydroxy-Efavirenz Glucuronide beta-glucuronidase, encoded by 868194.3.2080_56.peg.
- 8,14-Dihydroxyefavirenz Glucuronide + H2O -> 8,14-Dihydroxyefavirenz + D-glucuronate + H+ in the cytosol. 8 14-Dihydroxyefavirenz Glucuronide beta-glucuronidase, encoded by 868194.3.2080_56.peg.
- 8-hydroxy-Efavirenz Glucuronide + H2O -> 8-hydroxy-Efavirenz + D-glucuronate + H+ in the cytosol. 8-hydroxy-Efavirenz Glucuronide beta-glucuronidase, encoded by 868194.3.2080_56.peg.
- 5-Aminosalicylic Acid (Mesalamine) + Acetyl-CoA -> N-Acetyl-5-Aminosalicylic Acid + CoA in the cytosol. 5-aminosalicylic acid acetylation, encoded by 868194.3.1951_48.peg.
- Acetaminophen glucuronide + H2O -> acetaminophen/ paracetamol + D-glucuronate in the cytosol. Acetaminophen glucuronide beta-glucuronidase, encoded by 868194.3.2080_56.peg.
- Acetaminophen Glucuronide + H2O -> acetaminophen/ paracetamol + D-glucuronate in the cytosol. Acetaminophen Glucuronide beta-glucuronidase, encoded by 868194.3.2080_56.peg.
- Acetyl 4-Aminobenzoylglycine Glucuronide + H2O -> Acetyl 4-Aminobenzoylglycine + D-glucuronate in the cytosol. Acetyl 4-Aminobenzoylglycine Glucuronide beta-glucuronidase, encoded by 868194.3.2080_56.peg.
- O2 [periplasm] + R788 (Fostamatinib) [periplasm] -> CO2 [periplasm] + H+ [cytosol] + phosphate [cytosol] + R406 [periplasm]. Glycerone Phosphate Phosphohydrolase (Fostamatinib), periplasmatic, no gene assigned.
- 4-Hydroxyalprazolam Glucuronide + H2O -> 4-Hydroxyalprazolam + D-glucuronate in the cytosol. 4-Hydroxyalprazolam Glucuronide beta-glucuronidase, encoded by 868194.3.2080_56.peg.
- Alpha-Hydroxyalprazolam Glucuronide + H2O -> Alpha-Hydroxyalprazolam + D-glucuronate in the cytosol. Alpha-Hydroxyalprazolam Glucuronide beta-glucuronidase, encoded by 868194.3.2080_56.peg.
- Desmethylalfentanil Glucuronide (AM14 Glucuronide) + H2O -> Desmethylalfentanil (AM14) + D-glucuronate + H+ in the cytosol. Desmethylalfentanil Glucuronide (AM14 Glucuronide) beta-glucuronidase, encoded by 868194.3.2080_56.peg.
- AM1c-glucuronide (cyclosporine) + H2O -> AM1c (cyclosporine) + D-glucuronate in the cytosol. AM1c-glucuronide (cyclosporine) beta-glucuronidase, encoded by 868194.3.2080_56.peg.
- N-(4-Hydroxyphenyl)Propanamide Glucuronide (AM5 Glucuronide) + H2O -> N-(4-Hydroxyphenyl)Propanamide (AM5) + D-glucuronate + H+ in the cytosol. N-(4-Hydroxyphenyl)Propanamide Glucuronide (AM5 Glucuronide) beta-glucuronidase, encoded by 868194.3.2080_56.peg.
- Desmethylnoralfentanil Glucuronide (AM6 Glucuronide) + H2O -> Desmethylnoralfentanil (AM6) + D-glucuronate + H+ in the cytosol. Desmethylnoralfentanil Glucuronide (AM6 Glucuronide) beta-glucuronidase, encoded by 868194.3.2080_56.peg.
- Carboxylamiodarone Glucuronide (M19) + H2O -> Carboxylamiodarone (M12) + D-glucuronate + H+ in the cytosol. Carboxylamiodarone Glucuronide (M19) beta-glucuronidase, encoded by 868194.3.2080_56.peg.
- Amiodarone Glucuronide (M16) + H2O -> Amiodarone + D-glucuronate + H+ in the cytosol. Amiodarone Glucuronide (M16) beta-glucuronidase, encoded by 868194.3.2080_56.peg.
- Amantadine M6 Glucuronide + H2O -> Oxidation Product Of M3 M6 + D-glucuronate in the cytosol. Amantadine M6 Glucuronide beta-glucuronidase, encoded by 868194.3.2080_56.peg.
- 4-Aminobenzoylglycine Glucuronide + H2O -> 4-Aminobenzoylglycine + D-glucuronate in the cytosol. 4-Aminobenzoylglycine Glucuronide beta-glucuronidase, encoded by 868194.3.2080_56.peg.
- atorvastatin-acyl-glucuronide / G2 -> atorvastatin-lactone + D-glucuronate in the cytosol. atorvastatin-acyl-glucuronide / G2 beta-glucuronidase, encoded by 868194.3.2080_56.peg.
- atorvastatin-ether-glucuronide -G1 + 2 H2O -> atorvastatin-acid + 2 D-glucuronate in the cytosol. atorvastatin-ether-glucuronide -G1 beta-glucuronidase, encoded by 868194.3.2080_56.peg.
- atorvastatin-lactone-ether-glucuronide / G3 + H2O -> atorvastatin-lactone + D-glucuronate in the cytosol. atorvastatin-lactone-ether-glucuronide / G3 beta-glucuronidase, encoded by 868194.3.2080_56.peg.
- Bis-(P-Hydroxy-Phenyl)-Pyridyl-2-Methane Glucuronide + H2O -> (Bis-(P-Hydroxyphenyl)-Pyridyl-2-Methane + D-glucuronate + H+ in the cytosol. Bis-(P-Hydroxy-Phenyl)-Pyridyl-2-Methane Glucuronide beta-glucuronidase, encoded by 868194.3.2080_56.peg.
- BILR M10 + H2O -> BILR 355 + D-glucuronate + H+ in the cytosol. BILR M10 beta-glucuronidase, encoded by 868194.3.2080_56.peg.
- BILR M12 + H2O -> BILR M7 + D-glucuronate + H+ in the cytosol. BILR M12 beta-glucuronidase, encoded by 868194.3.2080_56.peg.
- BILR M15 + H2O -> BILR M14 + D-glucuronate + H+ in the cytosol. BILR M15 beta-glucuronidase, encoded by 868194.3.2080_56.peg.
- BILR M16 + H2O -> BILR 355 + D-glucuronate + H+ in the cytosol. BILR M16 beta-glucuronidase, encoded by 868194.3.2080_56.peg.
- Bosentan Glucuronide + H2O -> Bosentan + D-glucuronate + H+ in the cytosol. Bosentan Glucuronide beta-glucuronidase, encoded by 868194.3.2080_56.peg.
- Benzoic Acid Glucuronide + H2O -> benzoate + D-glucuronate + H+ in the cytosol. Benzoic Acid Glucuronide beta-glucuronidase, encoded by 868194.3.2080_56.peg.
- Chloramphenicol [periplasm] + H+ [cytosol] + NADPH [cytosol] <-> H2O [cytosol] + NADP+ [cytosol] + Nitrosochloramphenicol [periplasm]. Chloramphenicol Microbiota nitroreduction, periplasmatic, no gene assigned.
- S-carboxy ibuprofen glucuronide + H2O -> S-carboxy ibuprofen + D-glucuronate + H+ in the cytosol. S-carboxy ibuprofen beta-glucuronidase, encoded by 868194.3.2080_56.peg.
- Carbamazepine Glucuronide + H2O -> Carbamazepine + D-glucuronate in the cytosol. Carbamazepine Glucuronide beta-glucuronidase, encoded by 868194.3.2080_56.peg.
- 4 H+ [cytosol] + 0.5 O2 [cytosol] + Ubiquinol-8 [cytosol] -> H2O [cytosol] + 4 H+ [periplasm] + Ubiquinone-8 [cytosol]. Cytochrome Cbb3 oxidase (Ubiquinol), periplasmatic, no gene assigned.
- CD6168 Glucuronide + H2O -> CD6168 + D-glucuronate + 2 H+ in the cytosol. CD6168 Glucuronide beta-glucuronidase, encoded by 868194.3.2080_56.peg.
- Chloramphenicol 3-Glucuronide + H2O -> Chloramphenicol + D-glucuronate in the cytosol. Chloramphenicol 3-Glucuronide beta-glucuronidase, encoded by 868194.3.2080_56.peg.
- Carboxycelecoxib Glucuronide + H2O -> Carboxycelecoxib + D-glucuronate + H+ in the cytosol. Carboxycelecoxib Glucuronide beta-glucuronidase, encoded by 868194.3.2080_56.peg.
- Celecoxib Glucuronide + H2O -> Celecoxib + D-glucuronate in the cytosol. Celecoxib Glucuronide beta-glucuronidase, encoded by 868194.3.2080_56.peg.
- Clopidogrel Acyl-Beta-D-Glucuronide + H2O -> Clopidogrel Carboxylic Acid + D-glucuronate in the cytosol. Clopidogrel Acyl-Beta-D-Glucuronide beta-glucuronidase, encoded by 868194.3.2080_56.peg.
- cerivastatin-M1-glucuronide + H2O -> cerivastatin-M1 + D-glucuronate in the cytosol. cerivastatin-M1-glucuronide beta-glucuronidase, encoded by 868194.3.2080_56.peg.
- cerivastatin-M23-glucuronide + H2O -> cerivastatin-M23 + D-glucuronate in the cytosol. cerivastatin-M23-glucuronide beta-glucuronidase, encoded by 868194.3.2080_56.peg.
- Clonazepam [periplasm] + 3 H+ [cytosol] + 3 NADPH [cytosol] <-> 7-Aminoclonazepam [periplasm] + 2 H2O [cytosol] + 3 NADP+ [cytosol]. Clonazepam Microbiota nitroreduction, periplasmatic, no gene assigned.
- Deaminated Amiodarone Glucuronide (M14) + H2O -> Deaminated Amiodarone (M5) + D-glucuronate in the cytosol. Deaminated Amiodarone Glucuronide (M14) beta-glucuronidase, encoded by 868194.3.2080_56.peg.
- Diclofenac Acyl Glucuronide + H2O -> Diclofenac + D-glucuronate + H+ in the cytosol. Diclofenac Acyl Glucuronide beta-glucuronidase, encoded by 868194.3.2080_56.peg.
- Di-N-Desethylamiodarone Glucuronide Conjugate (DDEA_Glc) + H2O -> Di-N-Desethylamiodarone (DDEA) + D-glucuronate in the cytosol. Di-N-Desethylamiodarone Glucuronide Conjugate (DDEA_Glc) beta-glucuronidase, encoded by 868194.3.2080_56.peg.
- Desmethylastemozole Glucuronide + H2O -> Desmethylastemizole + D-glucuronate in the cytosol. Desmethylastemozole Glucuronide beta-glucuronidase, encoded by 868194.3.2080_56.peg.
- Digoxin 16-Glucuronide + H2O -> Digoxin + D-glucuronate + H+ in the cytosol. Digoxin 16-Glucuronide beta-glucuronidase, encoded by 868194.3.2080_56.peg.
- Deleobuvir Glucuronide + H2O -> Deleobuvir + D-glucuronate + 2 H+ in the cytosol. Deleobuvir Glucuronide beta-glucuronidase, encoded by 868194.3.2080_56.peg.
- Donepezil Metabolite M11 + H2O -> 6-O-Desmethyldonepezil + D-glucuronate in the cytosol. Donepezil Metabolite M11 beta-glucuronidase, encoded by 868194.3.2080_56.peg.
- Donepezil Metabolite M12 + H2O -> 5-O-Desmethyl Donepezil + D-glucuronate in the cytosol. Donepezil Metabolite M12 beta-glucuronidase, encoded by 868194.3.2080_56.peg.
- Donepezil Metabolite M13 + H2O -> Donepezil Metabolite M9 + D-glucuronate in the cytosol. Donepezil Metabolite M13 beta-glucuronidase, encoded by 868194.3.2080_56.peg.
- Donepezil Metabolite M14 + H2O -> Donepezil Metabolite M9 + D-glucuronate in the cytosol. Donepezil Metabolite M14 beta-glucuronidase, encoded by 868194.3.2080_56.peg.
- Etravarine Dihydroxylated Glucuronide + H2O -> Etravarine Dihydroxylated (M4, M5, M6) + D-glucuronate + H+ in the cytosol. Etravarine Dihydroxylated Glucuronide beta-glucuronidase, encoded by 868194.3.2080_56.peg.
- Dihydroxyvoriconazole Glucuronide + H2O -> Dihydroxyvoriconazole + D-glucuronate + H+ in the cytosol. Dihydroxyvoriconazole Glucuronide beta-glucuronidase, encoded by 868194.3.2080_56.peg.
- Dextrorphan O-Glucuronide + H2O -> Dextrorphan + D-glucuronate + H+ in the cytosol. Dextrorphan O-Glucuronide beta-glucuronidase, encoded by 868194.3.2080_56.peg.
- Efavirenz Glucuronide + H2O -> Efavirenz + D-glucuronate + H+ in the cytosol. Efavirenz Glucuronide beta-glucuronidase, encoded by 868194.3.2080_56.peg.
- Eltrombopag Glucuronide (M2) + H2O -> Eltrombopag + D-glucuronate + H+ in the cytosol. Eltrombopag Glucuronide (M2) beta-glucuronidase, encoded by 868194.3.2080_56.peg.
- Eltrombopag M4 (Glucuronide Conjugate) + H2O -> D-glucuronate + H+ + Sb_Y (Intermediate Of M4) in the cytosol. Eltrombopag M4 (Glucuronide Conjugate) beta-glucuronidase, encoded by 868194.3.2080_56.peg.
- 17beta-estradiol 3-glucosiduronic acid + H2O -> Estradiol c + D-glucuronate + H+ in the cytosol. Estradiol-17-glucuronide beta-glucuronidase, encoded by 868194.3.2080_56.peg.
- 16-Glucuronide-estriol + H2O -> Estriol c + D-glucuronate + H+ in the cytosol. Estriol-16-glucuronide beta-glucuronidase, encoded by 868194.3.2080_56.peg.
- estrone 3-glucosiduronic acid + H2O -> Estrone cytosol + D-glucuronate + H+ in the cytosol. Estrone-3-glucuronide beta-glucuronidase, encoded by 868194.3.2080_56.peg.
- Ezetimibe Glucuronide + H2O -> Ezetimibe + D-glucuronate in the cytosol. Ezetimibe Glucuronide beta-glucuronidase, encoded by 868194.3.2080_56.peg.
- 5-Fluorocytosine + H2O + H+ -> 5-Fluorouracil + Ammonium in the cytosol. Cytosine Deaminase (5-Fluorocytosine), encoded by 868194.3.444.peg.
- 5-Fluorocytosine + H2O + H+ -> 5-Fluorouracil + Ammonium in the periplasm. Cytosine Deaminase (5-Fluorocytosine), periplasmatic, no gene assigned.
- fluvstatin-glucuronide + H2O -> fluvastatin + D-glucuronate in the cytosol. fluvstatin-glucuronide beta-glucuronidase, encoded by 868194.3.2080_56.peg.
- des-isopropyl-dihydro-fluvastatin-tetranor-glucuronide + H2O -> des-isopropyl-dihydro-fluvastatin-tetranor + D-glucuronate in the cytosol. des-isopropyl-dihydro-fluvastatin-tetranor-glucuronide beta-glucuronidase, encoded by 868194.3.2080_56.peg.
- Galantamine Glucuronide + H2O -> D-glucuronate + Galantamine in the cytosol. Galantamine Glucuronide beta-glucuronidase, encoded by 868194.3.2080_56.peg.
- Gemfibrozil 1-O-Beta-Glucuronide + H2O -> D-glucuronate + Gemfibrozil + H+ in the cytosol. Gemfibrozil 1-O-Beta-Glucuronide beta-glucuronidase, encoded by 868194.3.2080_56.peg.
- M3 Glucuronide + H2O -> D-glucuronate + Gemfibrozil M3 (Benzoic Acid Metabolite) + H+ in the cytosol. M3 Glucuronide beta-glucuronidase, encoded by 868194.3.2080_56.peg.
- M2 Glucuronide + H2O -> D-glucuronate + Gemfibrozil M2 (Benzyl Alcohol Metabolite) + H+ in the cytosol. M2 Glucuronide beta-glucuronidase, encoded by 868194.3.2080_56.peg.
- M1 Glucuronide + H2O -> D-glucuronate + Gemfibrozil M1 (4-Ring Hydroxylated Metabolite) + H+ in the cytosol. M1 Glucuronide beta-glucuronidase, encoded by 868194.3.2080_56.peg.
- glucuronide-thiomethyl-acetaminophen conjugate + H2O -> D-glucuronate + thiomethyl-conjugate-acetaminophen in the cytosol. glucuronide-thiomethyl-acetaminophen conjugate beta-glucuronidase, encoded by 868194.3.2080_56.peg.
- ATP [cytosol] + H2O [cytosol] + potassium [periplasm] -> ADP [cytosol] + H+ [periplasm] + potassium [cytosol] + phosphate [cytosol]. H+/K+ Gastric/Non-Gastric P-ATPase And ABC ATPase, periplasmatic (EC 3.6.3.10, 3.6.3.12), no gene assigned.
- H2O + Hesperetin 3,7-Diglucuronide -> D-glucuronate + Hesperetin 7-O-Glucuronide (Aglycone Of Hesperidin) in the cytosol. Hesperetin 3 7-Diglucuronide beta-glucuronidase, encoded by 868194.3.2080_56.peg.
- H2O + Hesperetin 7-O-Glucuronide (Aglycone Of Hesperidin) -> D-glucuronate + Hesperetin in the cytosol. Hesperetin 7-O-Glucuronide (Aglycone Of Hesperidin) beta-glucuronidase, encoded by 868194.3.2080_56.peg.
- H2O + Hesperetin 3,7-Diglucuronide -> D-glucuronate + Hesperetin 3-O-Glucuronide (Aglycone Of Hesperidin) in the cytosol. Hesperetin 3 7-Diglucuronide beta-glucuronidase, encoded by 868194.3.2080_56.peg.
- H2O + Hesperetin 3-O-Glucuronide (Aglycone Of Hesperidin) -> D-glucuronate + Hesperetin in the cytosol. Hesperetin 3-O-Glucuronide (Aglycone Of Hesperidin) beta-glucuronidase, encoded by 868194.3.2080_56.peg.
- H2O + Hesperetin 3-O-Glucuronide 7-Sulfate -> D-glucuronate + H+ + Hesperetin 7-O-Sulfate in the cytosol. Hesperetin 3-O-Glucuronide 7-Sulfate beta-glucuronidase, encoded by 868194.3.2080_56.peg.
- H2O + Hesperetin 7-O-Glucuronide 3-Sulfate -> D-glucuronate + H+ + Hesperetin 3-O-Sulfate in the cytosol. Hesperetin 7-O-Glucuronide 3-Sulfate beta-glucuronidase, encoded by 868194.3.2080_56.peg.
- H2O + ibuprofen acyl glucuronide -> D-glucuronate + H+ + ibuprofen-S in the cytosol. ibuprofen acyl glucuronide beta-glucuronidase, encoded by 868194.3.2080_56.peg.
- H2O + Indomethacin Glucuronide -> D-glucuronate + H+ + Indomethacin in the cytosol. Indomethacin Glucuronide beta-glucuronidase, encoded by 868194.3.2080_56.peg.
- H2O + Indanyl Glucuronide M1 -> D-glucuronate + H+ + Indinavir in the cytosol. Indanyl Glucuronide M1 beta-glucuronidase, encoded by 868194.3.2080_56.peg.
- Acetyl-CoA + Isoniazid <-> N-Acetylisoniazid + CoA in the cytosol. 5-aminosalicylic acid acetylation, encoded by 868194.3.1951_48.peg.
- H2O + Isosorbide 5-Mononitrate 2-Beta-D-Glucuronide -> D-glucuronate + Isosorbide 5-Mononitrate in the cytosol. Isosorbide 5-Mononitrate 2-Beta-D-Glucuronide beta-glucuronidase, encoded by 868194.3.2080_56.peg.
- H2O + Ketoprofen Glucuronide -> D-glucuronate + H+ + Ketoprofen (2-(3-Benzoylphenyl)Propionic Acid) in the cytosol. Ketoprofen Glucuronide beta-glucuronidase, encoded by 868194.3.2080_56.peg.
- H2O + Losartan-N1-glucuronide -> D-glucuronate + H+ + Losartan in the cytosol. Losartan-N1-glucuronide beta-glucuronidase, encoded by 868194.3.2080_56.peg.
- H2O + Losartan-M4 (glucuronide derivative) -> D-glucuronate + H+ + Losartan-E3174/ losartan-M6 in the cytosol. Losartan-M4 (glucuronide derivative) beta-glucuronidase, encoded by 868194.3.2080_56.peg.
- H2O + Losartan-N2-glucuronide / Losartan-M7 -> D-glucuronate + H+ + Losartan in the cytosol. Losartan-N2-glucuronide / Losartan-M7 beta-glucuronidase, encoded by 868194.3.2080_56.peg.
- H2O + Midazolam-Glucuronide -> D-glucuronate + H+ + Midazolam in the cytosol. Midazolam-glucuronide beta-glucuronidase, encoded by 868194.3.2080_56.peg.
- H2O + Midazolam Glucuronide -> D-glucuronate + Midazolam in the cytosol. Midazolam Glucuronide beta-glucuronidase, encoded by 868194.3.2080_56.peg.
- H2O + Misonidazole Glucuronide -> D-glucuronate + Misonidazole in the cytosol. Misonidazole Glucuronide beta-glucuronidase, encoded by 868194.3.2080_56.peg.
- H2O + Morphine 3-Glucuronide -> D-glucuronate + H+ + Morphine in the cytosol. Morphine 3-Glucuronide beta-glucuronidase, encoded by 868194.3.2080_56.peg.
- H2O + Morphine 6-Glucuronide -> D-glucuronate + H+ + Morphine in the cytosol. Morphine 6-Glucuronide beta-glucuronidase, encoded by 868194.3.2080_56.peg.
- H2O + Metronidazole Beta-D-Glucuronide -> D-glucuronate + Metronidazole in the cytosol. Metronidazole Beta-D-Glucuronide beta-glucuronidase, encoded by 868194.3.2080_56.peg.
- H2O + Nisoldipine (M5) Glucuronide -> D-glucuronate + H+ + Nisoldipine (M5) in the cytosol. Nisoldipine (M5) Glucuronide beta-glucuronidase, encoded by 868194.3.2080_56.peg.
- H2O + H+ + Norverapamil Glucuronide -> D-glucuronate + Norverapamil in the cytosol. Norverapamil Glucuronide beta-glucuronidase, encoded by 868194.3.2080_56.peg.
- Norverapamil [cytosol] -> Norverapamil [periplasm]. beta-glucuronidase reaction product export Norverapamil, periplasmatic, no gene assigned.
- 3 H+ [periplasm] + 3 NADPH [cytosol] + Nitrazepam, Benzalin, Neozepam [periplasm] <-> 7-Amino Nitrozepam [periplasm] + 2 H2O [periplasm] + 3 NADP+ [cytosol]. Nitrazepam Microbiota nitroreduction, periplasmatic, no gene assigned.
- N-Hydroxylated Phenacetin Glucuronide + H2O -> N-Hydroxylated Phenacetin + D-glucuronate in the cytosol. N-Hydroxylated Phenacetin Glucuronide beta-glucuronidase, encoded by 868194.3.2080_56.peg.
- H2O + O-Desmethylepigalantamine Glucuronide -> D-glucuronate + O-Desmethylepigalantamine in the cytosol. O-Desmethylepigalantamine Glucuronide beta-glucuronidase, encoded by 868194.3.2080_56.peg.
- H2O + O-Desmethylgalantamine Glucuronide -> D-glucuronate + O-Desmethylgalantamine in the cytosol. O-Desmethylgalantamine Glucuronide beta-glucuronidase, encoded by 868194.3.2080_56.peg.
- H2O + Etravarine Monohydroxylated Glucuronide (M7) -> D-glucuronate + H+ + Etravarine Monohydroxylated (M1, M2, M3) in the cytosol. Etravarine Monohydroxylated Glucuronide (M7) beta-glucuronidase, encoded by 868194.3.2080_56.peg.
- H2O + Phenobarbital O-Glucuronide -> D-glucuronate + P-Hydroxyphenobarbital in the cytosol. Phenobarbital O-Glucuronide beta-glucuronidase, encoded by 868194.3.2080_56.peg.
- H2O + 3-(3-Hydroxyphenyl)Propionate Glucuronide -> D-glucuronate + p-hydroxyphenylpropionic acid in the cytosol. 3-(3-Hydroxyphenyl)Propionate Glucuronide beta-glucuronidase, encoded by 868194.3.2080_56.peg.
- H2O + Phenacetin Glucuronide -> N-Hydroxylated Phenacetin + D-glucuronate in the cytosol. Phenacetin Glucuronide beta-glucuronidase, encoded by 868194.3.2080_56.peg.
- H2O + Probenecid Acyl Beta-D-Glucuronide -> D-glucuronate + H+ + Probenecid in the cytosol. Probenecid Acyl Beta-D-Glucuronide beta-glucuronidase, encoded by 868194.3.2080_56.peg.
- H2O + Prontosil Glucuronide -> D-glucuronate + Prontosil in the cytosol. Prontosil Glucuronide beta-glucuronidase, encoded by 868194.3.2080_56.peg.
- H2O + Propranolol Glucuronide -> D-glucuronate + Propranolol in the cytosol. Propranolol Glucuronide beta-glucuronidase, encoded by 868194.3.2080_56.peg.
- H2O + Paroxetine Mii Glucuronide -> D-glucuronate + H+ + Paroxetine Mii in the cytosol. Paroxetine Mii Glucuronide beta-glucuronidase, encoded by 868194.3.2080_56.peg.
- H2O + Paroxetine Mi Glucuronide -> D-glucuronate + H+ + Paroxetine Mi in the cytosol. Paroxetine Mi Glucuronide beta-glucuronidase, encoded by 868194.3.2080_56.peg.
- 2 H2O + pitavastatin-glucuronide -> 2 D-glucuronate + 2 H+ + pitavastatin in the cytosol. pitavastatin-glucuronide beta-glucuronidase, encoded by 868194.3.2080_56.peg.
- H2O + pravastatin glucuronide -> D-glucuronate + pravastatin in the cytosol. pravastatin glucuronide beta-glucuronidase, encoded by 868194.3.2080_56.peg.
- H2O + Lactam N-Glucuronide Of R406 -> D-glucuronate + H+ + R406 in the cytosol. Lactam N-Glucuronide Of R406 beta-glucuronidase, encoded by 868194.3.2080_56.peg.
- H2O + Glucuronide R529 -> D-glucuronate + H+ + R529 in the cytosol. Glucuronide R529 beta-glucuronidase, encoded by 868194.3.2080_56.peg.
- H2O + regorafenib-N-ß-glucuronide -> D-glucuronate + H+ + Regorafenib in the cytosol. Regorafenib-glucuronide beta-glucuronidase, encoded by 868194.3.2080_56.peg.
- H2O + Repaglinide Acyl-Beta-D-Glucuronide -> D-glucuronate + H+ + Repaglinide in the cytosol. Repaglinide Acyl-Beta-D-Glucuronide beta-glucuronidase, encoded by 868194.3.2080_56.peg.
- H2O + SKF 104557 Carbamyl Glucuronide -> CO2 + D-glucuronate + H+ + SKF 104557 (N-Despropyl Ropinirole) in the cytosol. SKF 104557 Carbamyl Glucuronide beta-glucuronidase, encoded by 868194.3.2080_56.peg.
- H2O + SKF 96990 Glucuronide -> D-glucuronate + SKF 96990 in the cytosol. SKF 96990 Glucuronide beta-glucuronidase, encoded by 868194.3.2080_56.peg.
- H2O + SKF 89124 Glucuronide -> D-glucuronate + Hydroxy Ropinirole in the cytosol. SKF 89124 Glucuronide beta-glucuronidase, encoded by 868194.3.2080_56.peg.
- 2 H2O + rosuvastatin-glucuronide -> 2 D-glucuronate + 2 H+ + rosuvastatin in the cytosol. rosuvastatin-glucuronide beta-glucuronidase, encoded by 868194.3.2080_56.peg.
- R-6-Hydroxywarfarin Glucuronate + H2O -> R-6-Hydroxywarfarin + D-glucuronate + 2 H+ in the cytosol. R-6-Hydroxywarfarin Glucuronate beta-glucuronidase, encoded by 868194.3.2080_56.peg.
- R-7-Hydroxy Warfarin Glucuronate + H2O -> R-7-Hydroxywarfarin + D-glucuronate + 2 H+ in the cytosol. R-7-Hydroxy Warfarin Glucuronate beta-glucuronidase, encoded by 868194.3.2080_56.peg.
- R-8-Hydroxywarfarin Glucuronate + H2O -> R-8-Hydroxywarfarin + D-glucuronate + 2 H+ in the cytosol. R-8-Hydroxywarfarin Glucuronate beta-glucuronidase, encoded by 868194.3.2080_56.peg.
- H2O + SCH 488128 -> Ezetimibe + D-glucuronate in the cytosol. SCH 488128 beta-glucuronidase, encoded by 868194.3.2080_56.peg.
- H2O + SCH 57871 Glucuronide -> D-glucuronate + SCH 57871 in the cytosol. SCH 57871 Glucuronide beta-glucuronidase, encoded by 868194.3.2080_56.peg.
- 2-Demethylmenaquinol 8 [cytosol] + selenate [periplasm] -> 2-Demethylmenaquinone 8 [cytosol] + H2O [periplasm] + selenite [periplasm]. Selenate reductase (2-demethylmenaquinone), periplasmatic, no gene assigned.
- Menaquinol 8 [cytosol] + selenate [periplasm] -> H2O [periplasm] + Menaquinone 8 [cytosol] + selenite [periplasm]. Selenate reductase (Menaquinol), periplasmatic, no gene assigned.
- H2O + Nw 1689 Acyl Glucuronide -> D-glucuronate + H+ + Nw 1689 (N-Dealkylated Safinamide) in the cytosol. Nw 1689 Acyl Glucuronide beta-glucuronidase, encoded by 868194.3.2080_56.peg.
- H2O + Sulfathiazole Glucuronide -> D-glucuronate + Sulfathiazole in the cytosol. Sulfathiazole Glucuronide beta-glucuronidase, encoded by 868194.3.2080_56.peg.
- H2O + simvastatin-acyl-glucuronide -> D-glucuronate + H+ + simvastatin dihydroxy acid form in the cytosol. simvastatin-acyl-glucuronide beta-glucuronidase, encoded by 868194.3.2080_56.peg.
- H2O + 2-Sulfamoylacetylphenol Glucuronide -> D-glucuronate + H+ + 2-Sulfamoylacetylphenol in the cytosol. 2-Sulfamoylacetylphenol Glucuronide beta-glucuronidase, encoded by 868194.3.2080_56.peg.
- H2O + SN38 glucuronide -> D-glucuronate + H+ + SN-38 in the cytosol. SN38 glucuronide beta-glucuronidase, encoded by 868194.3.2080_56.peg.
- H2O + Sulfinpyrazone Glucuronide -> D-glucuronate + Sulfinpyrazone in the cytosol. Sulfinpyrazone Glucuronide beta-glucuronidase, encoded by 868194.3.2080_56.peg.
- H2O + Sulfinpyrazone Sulfone Glucuronide -> D-glucuronate + Sulfinpyrazone Sulfone in the cytosol. Sulfinpyrazone Sulfone Glucuronide beta-glucuronidase, encoded by 868194.3.2080_56.peg.
- H2O + Sitagliptin M3 (Ether Glucuronide Conjugate Of A Hydroxylated Derivative) -> D-glucuronate + Sitagliptin in the cytosol. Sitagliptin M3 (Ether Glucuronide Conjugate Of A Hydroxylated Derivative) beta-glucuronidase, encoded by 868194.3.2080_56.peg.
- H2O + H+ + Sitagliptin M4 (N-Carbomyl Glucuronide Conjugate) -> CO2 + D-glucuronate + Sitagliptin in the cytosol. Sitagliptin M4 (N-Carbomyl Glucuronide Conjugate) beta-glucuronidase, encoded by 868194.3.2080_56.peg.
- S-4-Hydroxywarfarin Glucuronate + H2O -> S-4-Hydroxywarfarin + D-glucuronate + 2 H+ in the cytosol. S-4-Hydroxywarfarin Glucuronate beta-glucuronidase, encoded by 868194.3.2080_56.peg.
- S-6-Hydroxywarfarin Glucuronate + H2O -> S-6-Hydroxywarfarin + D-glucuronate + 2 H+ in the cytosol. S-6-Hydroxywarfarin Glucuronate beta-glucuronidase, encoded by 868194.3.2080_56.peg.
- H2O + N-(2-Methyl-3-Chlorophenyl)-Anthranilic Acid -> D-glucuronate + H+ + Tolfenamic Acid in the cytosol. N-(2-Methyl-3-Chlorophenyl)-Anthranilic Acid beta-glucuronidase, encoded by 868194.3.2080_56.peg.
- H2O + Troglitazone Glucuronide -> D-glucuronate + Troglitazone in the cytosol. Troglitazone Glucuronide beta-glucuronidase, encoded by 868194.3.2080_56.peg.
- 2 H+ [periplasm] + NADH [cytosol] + NADP+ [cytosol] -> 2 H+ [cytosol] + NAD+ [cytosol] + NADPH [cytosol]. NAD(P) transhydrogenase, periplasmatic (EC 1.6.1.1), no gene assigned.
- H2O + N-(2-Hydroxymethyl-3-Chlorophenyl)-Anthranilic Acid -> D-glucuronate + H+ + Tolfenamic Acid 2 in the cytosol. N-(2-Hydroxymethyl-3-Chlorophenyl)-Anthranilic Acid beta-glucuronidase, encoded by 868194.3.2080_56.peg.
- H2O + N-(2-Hydroxymethyl-3-Chloro-4-Hydroxyphenyl)-Anthranilic Acid -> D-glucuronate + H+ + Tolfenamic Acid 2A in the cytosol. N-(2-Hydroxymethyl-3-Chloro-4-Hydroxyphenyl)-Anthranilic Acid beta-glucuronidase, encoded by 868194.3.2080_56.peg.
- H2O + N-(2-Formyl-3-Chlorophenyl) Anthranilic Acid -> D-glucuronate + H+ + Tolfenamic Acid 3 in the cytosol. N-(2-Formyl-3-Chlorophenyl) Anthranilic Acid beta-glucuronidase, encoded by 868194.3.2080_56.peg.
- H2O + Tolfenamic Acid M4A -> D-glucuronate + H+ + Tolfenamic Acid 1A in the cytosol. Tolfenamic Acid M4A beta-glucuronidase, encoded by 868194.3.2080_56.peg.
- H2O + N-(2-Methyl-3- Chloro-4-Hydroxyphenyl)-Anthranilic Acid -> D-glucuronate + H+ + Tolfenamic Acid 1A in the cytosol. N-(2-Methyl-3- Chloro-4-Hydroxyphenyl)-Anthranilic Acid beta-glucuronidase, encoded by 868194.3.2080_56.peg.
- H2O + Tolfenamic Acid M5A -> D-glucuronate + Tolfenamic Acid 1B in the cytosol. Tolfenamic Acid M5A beta-glucuronidase, encoded by 868194.3.2080_56.peg.
- H2O + Tolfenamic Acid M5B -> D-glucuronate + N-(2-Methyl-3-Chloro-5-Hydroxyphenyl)-Anthranilic Acid in the cytosol. Tolfenamic Acid M5B beta-glucuronidase, encoded by 868194.3.2080_56.peg.
- H2O + N-(2-Methyl-3-Chloro-5-Hydroxyphenyl)-Anthranilic Acid -> D-glucuronate + H+ + Tolfenamic Acid 1B in the cytosol. N-(2-Methyl-3-Chloro-5-Hydroxyphenyl)-Anthranilic Acid beta-glucuronidase, encoded by 868194.3.2080_56.peg.
- H2O + N-(2-Carboxy-3-Chlorophenyl)-Anthranilic Acid -> D-glucuronate + H+ + Tolfenamic Acid 4 in the cytosol. N-(2-Carboxy-3-Chlorophenyl)-Anthranilic Acid beta-glucuronidase, encoded by 868194.3.2080_56.peg.
- H2O + N-(2-Methyl-3-Chloro-4-Metoxyphenyl)-Anthranilic Acid -> D-glucuronate + H+ + Tolfenamic Acid 1X in the cytosol. N-(2-Methyl-3-Chloro-4-Metoxyphenyl)-Anthranilic Acid beta-glucuronidase, encoded by 868194.3.2080_56.peg.
- H2O + Telmisartan Glucuronide -> D-glucuronate + H+ + Telmisartan in the cytosol. Telmisartan Glucuronide beta-glucuronidase, encoded by 868194.3.2080_56.peg.
- H2O + Tolcapone N-Acetyl Amino Glucuronide -> D-glucuronate + Tolcapone N-Acetyl Amino Metabolite in the cytosol. Tolcapone N-Acetyl Amino Glucuronide beta-glucuronidase, encoded by 868194.3.2080_56.peg.
- H2O + Tolcapone Amine Glucuronide -> D-glucuronate + Tolcapone Amine Derivative in the cytosol. Tolcapone Amine Glucuronide beta-glucuronidase, encoded by 868194.3.2080_56.peg.
- H2O + Tolcapone 3-Beta-D-Glucuronide -> D-glucuronate + Tolcapone in the cytosol. Tolcapone 3-Beta-D-Glucuronide beta-glucuronidase, encoded by 868194.3.2080_56.peg.
- H2O + Tempol 1-O-Glucuronide And 4-O-Glucoside -> D-glucuronate + H+ + Tempol 4-O-Glucoside in the cytosol. Tempol 1-O-Glucuronide And 4-O-Glucoside beta-glucuronidase, encoded by 868194.3.2080_56.peg.
- H2O + Tempol 4-O-Glucuronide -> D-glucuronate + H+ + Tempol Hydroxylamine in the cytosol. Tempol 4-O-Glucuronide beta-glucuronidase, encoded by 868194.3.2080_56.peg.
- H2O + thiomethyl-sulphoxide-acetaminophen-glucuronide -> D-glucuronate + thiomethyl-sulphoxide-conjugate-acetaminophen in the cytosol. thiomethyl-sulphoxide-acetaminophen-glucuronide beta-glucuronidase, encoded by 868194.3.2080_56.peg.
- 2 S-Adenosyl-L-homocysteine + Eltrombopag M3 (Glucuronide Conjugate) + 4 H+ + 2 NADH -> 2 S-Adenosyl-L-methionine + D-glucuronate + 2 NAD+ + Sb-611855 (Intermediate Of M3) in the cytosol. Eltrombopag M3 (Glucuronide Conjugate) beta-glucuronidase, encoded by 868194.3.2080_56.peg.
- S-Adenosyl-L-methionine + glucuronide-conjugate of 3-methoxy-acetaminophen + H2O -> 3-methoxy-acetaminophen + S-Adenosyl-L-homocysteine + D-glucuronate + H+ in the cytosol. glucuronide-conjugate of 3-methoxy-acetaminophen beta-glucuronidase, encoded by 868194.3.2080_56.peg.

Subsystem: Drug metabolism